Cardiolipin Biosynthesis CL(20:3(11Z,14Z,17Z)/20:5(5Z,8Z,11Z,14Z,17Z)/20:3(11Z,14Z,17Z)/22:5(4Z,7Z,10Z,13Z,16Z)) (SMP0337715)

Organism: Mus musculus
Category: Metabolite Pathway / Metabolic

Description
Cardiolipin (CL) is an important component of the inner mitochondrial membrane where it constitutes about 20% of the total lipid composition. It is essential for the optimal function of numerous enzymes that are involved in mitochondrial energy metabolism (Wikipedia). Cardiolipin biosynthesis occurs mainly in the mitochondria, but there also exists an alternative synthesis route for CDP-diacylglycerol that takes place in the endoplasmic reticulum. This second route may supplement this pathway. All membrane-localized enzymes are coloured dark green in the image. First, dihydroxyacetone phosphate (or glycerone phosphate) from glycolysis is used by the cytosolic enzyme glycerol-3-phosphate dehydrogenase [NAD(+)] to synthesize sn-glycerol 3-phosphate. Second, the mitochondrial outer membrane enzyme glycerol-3-phosphate acyltransferase esterifies an acyl-group to the sn-1 position of sn-glycerol 3-phosphate to form 1-acyl-sn-glycerol 3-phosphate (lysophosphatidic acid or LPA). Third, the enzyme 1-acyl-sn-glycerol-3-phosphate acyltransferase converts LPA into phosphatidic acid (PA or 1,2-diacyl-sn-glycerol 3-phosphate) by esterifying an acyl-group to the sn-2 position of the glycerol backbone. PA is then transferred to the inner mitochondrial membrane to continue cardiolipin synthesis. Fourth, magnesium-dependent phosphatidate cytidylyltransferase catalyzes the conversion of PA into CDP-diacylglycerol. Fifth, CDP-diacylglycerol--glycerol-3-phosphate 3-phosphatidyltransferase synthesizes phosphatidylglycerophosphate (PGP). Sixth, phosphatidylglycerophosphatase and protein-tyrosine phosphatase dephosphorylates PGP to form phosphatidylglycerol (PG). Last, cardiolipin synthase catalyzes the synthesis of cardiolipin by transferring a phosphatidyl group from a second CDP-diacylglycerol to PG. It requires a divalent metal cation cofactor.

Reactions among these elements
1. Dihydroxyacetone phosphate + NADH => Glycerol 3-phosphate + NAD; catalysed by Glycerol-3-phosphate dehydrogenase [NAD(+)], cytoplasmic (Gpd1)

Proteins
Glycerol-3-phosphate dehydrogenase [NAD(+)], cytoplasmic (Gpd1, P13707); Glycerol-3-phosphate dehydrogenase [NAD(+)], cytoplasmic (Gpd1, Q5DTS5); 1-Acyl-sn-glycerol-3-phosphate acyltransferase epsilon (Agpat5, Q9D1E8); 1-acyl-sn-glycerol-3-phosphate acyltransferase epsilon (Agpat5, Q8CGN6); Phosphatidate cytidylyltransferase 2 (Cds2, Q99L43); Phosphatidate cytidylyltransferase 2 (Cds2, Q6NSU1); CDP-diacylglycerol--glycerol-3-phosphate 3-phosphatidyltransferase, mitochondrial (Pgs1, Q8BHF7); CDP-diacylglycerol--glycerol-3-phosphate 3-phosphatidyltransferase, mitochondrial (Pgs1, Q8R4R7); Phosphatidylglycerophosphatase and protein-tyrosine phosphatase 1 (Ptpmt1, Q66GT5); Phosphatidylglycerophosphatase and protein-tyrosine phosphatase 1 (Ptpmt1, Q9D622); Glycerol-3-phosphate acyltransferase; Cardiolipin synthase

Genes in the diagram
Gpam, Crls1

Metabolites
Coenzyme A; Cytidine monophosphate; Cytidine triphosphate; Dihydroxyacetone phosphate; Eicosapentaenoyl-CoA; Eicosatrienoyl-CoA; Glycerol 3-phosphate; Hydrogen Ion; NAD; NADH; PG(16:0/16:0); Phosphate; Pyrophosphate; Water

References
PMID 3027100, PMID 3755721, PMID 3015943, PMID 1721057, PMID 16682971, PMID 16141072